WP5218 (wikipathways/SARS-CoV-2-WikiPathways): Transport
Organism: an organism or community that the file does not name
34 reactions.
The model file names no subsystems; reactions are grouped by the subsystem or pathway that their identifiers have in BiGG, VMH, KEGG or MetaCyc, so a group may be only a fragment of its pathway.

- IFN-α [default] -> α-GalCer [T cell - B cell border]. e2944, no gene assigned.
- α-GalCer [T cell - B cell border] -> caa8d [follicle ]. e6fee, no gene assigned. PMID 22868664.
- DN2 B cell [comp_3] -> plasma cell [T cell - B cell border]. id5d4d78c3, no gene assigned. PMID 33969476, 30314758.
- DN2 B cell [comp_3] -> auto- antibody [T cell - B cell border]. a7901, no gene assigned. PMID 33969476.
- Dendritic cell [T cell - B cell border] -> CD11c [comp_3]. id56ba8d20, no gene assigned.
- CCL21 [default] -> CCR7 [comp_3]. id40f58628, no gene assigned.
- S [macrophage] -> IgM [extrafollicular area]. bed59, no gene assigned.
- IgM [extrafollicular area] -> B cell [comp_3]. b05f3, no gene assigned. PMID 22868664.
- B cell [comp_3] -> plasmablast [T cell - B cell border]. b8ba3, no gene assigned. PMID 26437243, 33326765, 34723157.
- B cell [comp_3] -> plasmablast [T cell - B cell border]. b6e00, no gene assigned.
- B cell [comp_3] -> CXCR5 [follicle ]. cf8d3, no gene assigned.
- CD1d [comp_3] -> caa8d [follicle ]. db1db, no gene assigned.
- XBP1 [follicle ] -> plasma cell [T cell - B cell border]. id5d2e7f0a, no gene assigned.
- CD40L [default] -> B cell [comp_3]. c4a12, no gene assigned.
- iNKT cell [T cell - B cell border] -> caa8d [follicle ]. cfd8e, no gene assigned.
- DN2 B cell [comp_3] -> PRDM1 [T cell - B cell border]. idc3670584, no gene assigned.
- IFN-γ [default] -> B cell [comp_3]. ced24, no gene assigned. PMID 22868664.
- DN2 B cell [comp_3] -> CRP [T cell - B cell border]. idbce6ad42, no gene assigned.
- IL6 [comp_3] -> T cell [T cell - B cell border]. e6811, no gene assigned.
- T cell [T cell - B cell border] + IL6 [comp_3] -> Tfh cell [comp_3]. ec2cd, no gene assigned. PMID 33326765.
- Tfh cell [comp_3] -> Tfh cell [follicle ]. fd6fd, no gene assigned. PMID 21636296.
- T cell [T cell - B cell border] -> TBX21 [comp_3]. a8339, no gene assigned.
- N [macrophage] -> IgG [extrafollicular area]. da6ab, no gene assigned.
- DN2 B cell [comp_3] -> IRF4 [T cell - B cell border]. idba88e14d, no gene assigned.
- Follicular dendritic cell [follicle ] -> CXCL13 [comp_3]. de5cf, no gene assigned.
- CXCL13 [comp_3] -> Tfh cell [follicle ]. de81c, no gene assigned.
- CXCR5 [comp_3] -> B cell [follicle ]. id381d2378, no gene assigned. PMID 26437243, 30874345.
- B cell [follicle ] -> plasma cell [T cell - B cell border]. e0bff, no gene assigned.
- B cell [follicle ] -> Memory B cell [T cell - B cell border]. d39fc, no gene assigned.
- DN2 B cell [comp_3] -> IgG [T cell - B cell border]. idd1a7ad03, no gene assigned.
- DN2 B cell [comp_3] -> ETS1 [T cell - B cell border]. id330ddc0d, no gene assigned.
- IL-6 [comp_3] -> IgM [T cell - B cell border]. ida4584764, no gene assigned.
- S [dendritic 
cell] -> IgM [extrafollicular area]. c7c9a, no gene assigned.
- N [dendritic 
cell] -> IgG [extrafollicular area]. d935e, no gene assigned.